Lysine biosynthesis in an organism or community that the file does not name
Subsystem of iAO358 (areias03/tmCOM), a genome-scale metabolic model of an organism or community that the file does not name. It holds 7 reactions.

1. dapA (dapA_1)
   pyruvate + L-aspartate 4-semialdehyde -> 2,3-dihydrodipicolinate + 2 H2O  (cytoplasm)

2. dapB (dapB_1)
   2,3-dihydrodipicolinate + H(+) + NADPH -> 2,3,4,5-tetrahydropyridine-2-carboxylate + NADP(+)  (cytoplasm)

3. ychH (ychH_1)
   2,3,4,5-tetrahydropyridine-2-carboxylate + succinyl-CoA -> CoA + N-succinyl-L-2-amino-6-oxoheptanedioate  (cytoplasm)

4. unk (unk_31)
   N-succinyl-L-2-amino-6-oxoheptanedioate + L-glutamate <-> 2-oxoglutarate + N-succinyl-LL-2,6-diaminoheptanedioate  (cytoplasm)

5. pepV (pepV_1)
   H2O + N-succinyl-LL-2,6-diaminoheptanedioate -> LL-2,6-diaminoheptanedioate + succinate  (cytoplasm)

6. unk (unk_32)
   LL-2,6-diaminoheptanedioate <-> meso-2,6-diaminoheptanedioate  (cytoplasm)

7. lysA (lysA_1)
   meso-2,6-diaminoheptanedioate -> L-lysine + CO2  (cytoplasm)